Cardiolipin Biosynthesis CL(18:1(9Z)/18:1(9Z)/18:2(9Z,11Z)/16:0) (SMP0214640)

Organism: Homo sapiens
Category: Metabolite Pathway / Metabolic

Reactions among these elements:
1. Dihydroxyacetone phosphate + NADH => Glycerol 3-phosphate + NAD; catalyst: Glycerol-3-phosphate dehydrogenase [NAD(+)], cytoplasmic (GPD1)
2. Oleoyl-CoA + Glycerol 3-phosphate => Coenzyme A + LysoPA(18:1(9Z)/0:0); catalyst: Glycerol-3-phosphate acyltransferase (GPAM), glycerol-3-phosphate acyltransferase
3. LysoPA(18:1(9Z)/0:0) + Oleoyl-CoA => PA(18:1(9Z)/18:1(9Z)) + Coenzyme A; catalyst: 1-Acyl-sn-glycerol-3-phosphate acyltransferase epsilon (AGPAT5)
4. Cytidine triphosphate + PA(18:1(9Z)/18:1(9Z)) => Pyrophosphate + CDP-DG(18:1(9Z)/18:1(9Z)); catalyst: Phosphatidate cytidylyltransferase 2 (CDS2)
5. CDP-DG(18:1(9Z)/18:1(9Z)) + Glycerol 3-phosphate => PGP(18:1(9Z)/18:1(9Z)) + Cytidine monophosphate; catalyst: CDP-diacylglycerol--glycerol-3-phosphate 3-phosphatidyltransferase, mitochondrial (PGS1)

Proteins:
Glycerol-3-phosphate dehydrogenase [NAD(+)], cytoplasmic (GPD1, P21695); 1-Acyl-sn-glycerol-3-phosphate acyltransferase epsilon (AGPAT5, Q9NUQ2); Phosphatidate cytidylyltransferase 2 (CDS2, O95674); CDP-diacylglycerol--glycerol-3-phosphate 3-phosphatidyltransferase, mitochondrial (PGS1, Q32NB8); Phosphatidylglycerophosphatase and protein-tyrosine phosphatase 1 (PTPMT1, Q8WUK0); Cardiolipin synthase (CRLS1, Q9UJA2); Glycerol-3-phosphate acyltransferase

Genes in the diagram:
GPAM

Metabolites:
CDP-DG(18:1(9Z)/18:1(9Z)); Coenzyme A; Cytidine monophosphate; Cytidine triphosphate; Dihydroxyacetone phosphate; Glycerol 3-phosphate; Hydrogen Ion; LysoPA(18:1(9Z)/0:0); NAD; NADH; Oleoyl-CoA; PA(18:1(9Z)/18:1(9Z)); PG(16:0/16:0); PGP(18:1(9Z)/18:1(9Z)); Phosphate; Pyrophosphate; Water

Description:
Cardiolipin (CL) is an important component of the inner mitochondrial membrane where it constitutes about 20% of the total lipid composition. It is essential for the optimal function of numerous enzymes that are involved in mitochondrial energy metabolism (Wikipedia). Cardiolipin biosynthesis occurs mainly in the mitochondria, but there also exists an alternative synthesis route for CDP-diacylglycerol that takes place in the endoplasmic reticulum. This second route may supplement this pathway. All membrane-localized enzymes are coloured dark green in the image. First, dihydroxyacetone phosphate (or glycerone phosphate) from glycolysis is used by the cytosolic enzyme glycerol-3-phosphate dehydrogenase [NAD(+)] to synthesize sn-glycerol 3-phosphate. Second, the mitochondrial outer membrane enzyme glycerol-3-phosphate acyltransferase esterifies an acyl-group to the sn-1 position of sn-glycerol 3-phosphate to form 1-acyl-sn-glycerol 3-phosphate (lysophosphatidic acid or LPA). Third, the enzyme 1-acyl-sn-glycerol-3-phosphate acyltransferase converts LPA into phosphatidic acid (PA or 1,2-diacyl-sn-glycerol 3-phosphate) by esterifying an acyl-group to the sn-2 position of the glycerol backbone. PA is then transferred to the inner mitochondrial membrane to continue cardiolipin synthesis. Fourth, magnesium-dependent phosphatidate cytidylyltransferase catalyzes the conversion of PA into CDP-diacylglycerol. Fifth, CDP-diacylglycerol--glycerol-3-phosphate 3-phosphatidyltransferase synthesizes phosphatidylglycerophosphate (PGP). Sixth, phosphatidylglycerophosphatase and protein-tyrosine phosphatase dephosphorylates PGP to form phosphatidylglycerol (PG). Last, cardiolipin synthase catalyzes the synthesis of cardiolipin by transferring a phosphatidyl group from a second CDP-diacylglycerol to PG. It requires a divalent metal cation cofactor.

References:
PMID 16678169, PMID 21173190, PMID 22409430, PMID 18238778, PMID 16460752, PMID 24549054, PMID 7772607, PMID 14702039, PMID 17974005